Cardiolipin Biosynthesis CL(12:0/12:0/16:1(9Z)/20:1(11Z)) (PW005987)

Organism: Saccharomyces cerevisiae S288C
Source: YMDB

Reactions of these enzymes among the pathway's metabolites
1. PA(12:0/12:0) + Hydrogen Ion + Cytidine triphosphate => Pyrophosphate + CDP-DG(12:0/12:0); enzyme: Phosphatidate cytidylyltransferase (CDS1), Phosphatidate cytidylyltransferase, mitochondrial (TAM41)
2. CDP-DG(12:0/12:0) + Glycerol 3-phosphate => PGP(12:0/12:0) + Hydrogen Ion + Cytidine monophosphate; enzyme: CDP-diacylglycerol--glycerol-3-phosphate 3-phosphatidyltransferase (PGS1)
3. PGP(12:0/12:0) + Water => Phosphate + PG(12:0/12:0); enzyme: Phosphatidylglycerophosphatase GEP4, mitochondrial (GEP4)
4. PG(12:0/12:0) + CDP-DG(16:1(9Z)/20:1(11Z)) => Cytidine monophosphate + Hydrogen Ion + CL(12:0/12:0/16:1(9Z)/20:1(11Z)); enzyme: Cardiolipin synthase (CRD1)
5. CL(12:0/12:0/16:1(9Z)/20:1(11Z)) => 1-MLCL(0:0/12:0/12:0/16:1(9Z)); enzyme: Cld1p (N1P9W4)
6. 2-MLCL(12:0/12:0/16:1(9Z)/0:0) => CL(12:0/12:0/16:1(9Z)/20:1(11Z)); enzyme: Taz1p (N1NWI7)

Proteins
Probable 1-acyl-sn-glycerol-3-phosphate acyltransferase (SLC1, YDL052C, P33333); Glycerol-3-phosphate O-acyltransferase 1 (GPT1, YBL011W, P32784); Glycerol-3-phosphate O-acyltransferase 2 (GPT2, YKR067W, P36148); Lysophospholipid acyltransferase (ALE1, YOR175C, Q08548); CDP-diacylglycerol--glycerol-3-phosphate 3-phosphatidyltransferase (PGS1, YCL004W, P25578); Phosphatidate cytidylyltransferase (CDS1, YBR029C, P38221); Cardiolipin synthase (CRD1, YDL142C, Q07560); Lipase 5 (TGL5, YOR081C, Q12043); Lipase 4 (TGL4, YKR089C, P36165); Phosphatidylglycerophosphatase GEP4, mitochondrial (GEP4, YHR100C, P38812); Taz1p (N1NWI7); Cld1p (N1P9W4); Mitochondrial distribution and morphology protein 35 (MDM35, YKL053C-A, O60200); Mitochondrial distribution and morphology protein 10 (MDM10, YAL010C, P18409); Maintenance of mitochondrial morphology protein 1 (MMM1, YLL006W, P41800); Mitochondrial distribution and morphology protein 34 (MDM34, YGL219C, P53083); Phosphatidate cytidylyltransferase, mitochondrial (TAM41, YGR046W, P53230); Protein UPS1, mitochondrial (UPS1, YLR193C, Q05776); Lysophosphatidic acid:oleoyl-CoA acyltransferase 1 (LOA1, YPR139C, Q06508); Mitochondrial distribution and morphology protein 12 (MDM12, YOL009C, Q92328)

Metabolites
Coenzyme A; Glycerol 3-phosphate; Pyrophosphate; LPA(16:0/0:0); Cytidine triphosphate; Palmityl-CoA; Dihydroxyacetone phosphate; Cytidine monophosphate; NADPH; NADP; hexadec-2-enoyl-CoA; palmitoyl-CoA; hydron; water; phosphate; PA(16:0/16:1(9Z)); CL(12:0/12:0/16:1(9Z)/20:1(11Z)); 1-MLCL(0:0/12:0/12:0/16:1(9Z)); 2-MLCL(12:0/12:0/16:1(9Z)/0:0); CDP-DG(12:0/12:0); CDP-DG(16:1(9Z)/20:1(11Z)); PA(12:0/12:0); PG(12:0/12:0); Glycerone phosphate; PGP(12:0/12:0)